Cardiolipin Biosynthesis CL(22:6(4Z,7Z,10Z,13Z,16Z,19Z)/16:1(9Z)/20:4(5Z,8Z,11Z,14Z)/20:2(11Z,14Z)) (SMP0317292)

Organism: Mus musculus
Category: Metabolite Pathway / Metabolic

Reactions among these elements:
1. Dihydroxyacetone phosphate + NADH => Glycerol 3-phosphate + NAD; catalyst: Glycerol-3-phosphate dehydrogenase [NAD(+)], cytoplasmic (Gpd1)
2. Docosahexaenoyl-CoA + Glycerol 3-phosphate => Coenzyme A + LysoPA(22:6(4Z,7Z,10Z,13Z,16Z,19Z)/0:0); catalyst: Glycerol-3-phosphate acyltransferase (Gpam)
3. LysoPA(22:6(4Z,7Z,10Z,13Z,16Z,19Z)/0:0) + Palmitoleyl-CoA => PA(22:6(4Z,7Z,10Z,13Z,16Z,19Z)/16:1(9Z)) + Coenzyme A; catalyst: 1-Acyl-sn-glycerol-3-phosphate acyltransferase epsilon (Agpat5)
4. Cytidine triphosphate + PA(22:6(4Z,7Z,10Z,13Z,16Z,19Z)/16:1(9Z)) => Pyrophosphate + CDP-DG(22:6(4Z,7Z,10Z,13Z,16Z,19Z)/16:1(9Z)); catalyst: Phosphatidate cytidylyltransferase 2 (Cds2)
5. CDP-DG(22:6(4Z,7Z,10Z,13Z,16Z,19Z)/16:1(9Z)) + Glycerol 3-phosphate => PGP(22:6(4Z,7Z,10Z,13Z,16Z,19Z)/16:1(9Z)) + Cytidine monophosphate; catalyst: CDP-diacylglycerol--glycerol-3-phosphate 3-phosphatidyltransferase, mitochondrial (Pgs1)

Proteins:
Glycerol-3-phosphate dehydrogenase [NAD(+)], cytoplasmic (Gpd1, P13707); Glycerol-3-phosphate dehydrogenase [NAD(+)], cytoplasmic (Gpd1, Q5DTS5); 1-Acyl-sn-glycerol-3-phosphate acyltransferase epsilon (Agpat5, Q9D1E8); 1-acyl-sn-glycerol-3-phosphate acyltransferase epsilon (Agpat5, Q8CGN6); Phosphatidate cytidylyltransferase 2 (Cds2, Q99L43); Phosphatidate cytidylyltransferase 2 (Cds2, Q6NSU1); CDP-diacylglycerol--glycerol-3-phosphate 3-phosphatidyltransferase, mitochondrial (Pgs1, Q8BHF7); CDP-diacylglycerol--glycerol-3-phosphate 3-phosphatidyltransferase, mitochondrial (Pgs1, Q8R4R7); Phosphatidylglycerophosphatase and protein-tyrosine phosphatase 1 (Ptpmt1, Q66GT5); Phosphatidylglycerophosphatase and protein-tyrosine phosphatase 1 (Ptpmt1, Q9D622); Glycerol-3-phosphate acyltransferase; Cardiolipin synthase

Genes in the diagram:
Gpam, Crls1

Metabolites:
CDP-DG(20:4(5Z,8Z,11Z,14Z)/20:2(11Z,14Z)); CDP-DG(22:6(4Z,7Z,10Z,13Z,16Z,19Z)/16:1(9Z)); Coenzyme A; Cytidine monophosphate; Cytidine triphosphate; Dihydroxyacetone phosphate; Docosahexaenoyl-CoA; Glycerol 3-phosphate; Hydrogen Ion; LysoPA(22:6(4Z,7Z,10Z,13Z,16Z,19Z)/0:0); NAD; NADH; PA(22:6(4Z,7Z,10Z,13Z,16Z,19Z)/16:1(9Z)); Palmitoleyl-CoA; PG(16:0/16:0); PGP(22:6(4Z,7Z,10Z,13Z,16Z,19Z)/16:1(9Z)); Phosphate; Pyrophosphate; Water

Description:
Cardiolipin (CL) is an important component of the inner mitochondrial membrane where it constitutes about 20% of the total lipid composition. It is essential for the optimal function of numerous enzymes that are involved in mitochondrial energy metabolism (Wikipedia). Cardiolipin biosynthesis occurs mainly in the mitochondria, but there also exists an alternative synthesis route for CDP-diacylglycerol that takes place in the endoplasmic reticulum. This second route may supplement this pathway. All membrane-localized enzymes are coloured dark green in the image. First, dihydroxyacetone phosphate (or glycerone phosphate) from glycolysis is used by the cytosolic enzyme glycerol-3-phosphate dehydrogenase [NAD(+)] to synthesize sn-glycerol 3-phosphate. Second, the mitochondrial outer membrane enzyme glycerol-3-phosphate acyltransferase esterifies an acyl-group to the sn-1 position of sn-glycerol 3-phosphate to form 1-acyl-sn-glycerol 3-phosphate (lysophosphatidic acid or LPA). Third, the enzyme 1-acyl-sn-glycerol-3-phosphate acyltransferase converts LPA into phosphatidic acid (PA or 1,2-diacyl-sn-glycerol 3-phosphate) by esterifying an acyl-group to the sn-2 position of the glycerol backbone. PA is then transferred to the inner mitochondrial membrane to continue cardiolipin synthesis. Fourth, magnesium-dependent phosphatidate cytidylyltransferase catalyzes the conversion of PA into CDP-diacylglycerol. Fifth, CDP-diacylglycerol--glycerol-3-phosphate 3-phosphatidyltransferase synthesizes phosphatidylglycerophosphate (PGP). Sixth, phosphatidylglycerophosphatase and protein-tyrosine phosphatase dephosphorylates PGP to form phosphatidylglycerol (PG). Last, cardiolipin synthase catalyzes the synthesis of cardiolipin by transferring a phosphatidyl group from a second CDP-diacylglycerol to PG. It requires a divalent metal cation cofactor.

References:
PMID 3027100, PMID 3755721, PMID 3015943, PMID 1721057, PMID 16682971, PMID 16141072